Transport [c, m] in Saccharomyces cerevisiae S288C
Subsystem of The Consensus Genome-Scale Metabolic Model of Yeast (hongzhonglu/digital_cell_course), a genome-scale metabolic model of Saccharomyces cerevisiae S288C. It holds 109 reactions and 23 genes.

- 3-hexaprenyl-4,5-dihydroxybenzoic acid [cytoplasm] <-> 3-hexaprenyl-4,5-dihydroxybenzoic acid [mitochondrion]. 3-hexaprenyl-4,5-dihydroxybenzoate transport, no gene assigned. PMID 11583838.
- ADP [cytoplasm] + ATP [mitochondrion] <-> ADP [mitochondrion] + ATP [cytoplasm]. ADP/ATP transporter, encoded by PET9 [YBL030C] or AAC3 [YBR085W] or AAC1 [YMR056C]. PMID 22672422, 7003152, 14998997.
- citrate [cytoplasm] + phosphoenolpyruvate [mitochondrion] <-> citrate [mitochondrion] + phosphoenolpyruvate [cytoplasm]. citrate transport, encoded by CTP1 [YBR291C].
- CoA [cytoplasm] -> CoA [mitochondrion]. coenzyme A transport, encoded by LEU5 [YHR002W]. PMID 11158296.
- CMP [mitochondrion] + CTP [cytoplasm] + H+ [cytoplasm] -> CMP [cytoplasm] + CTP [mitochondrion] + H+ [mitochondrion]. CTP transport, encoded by RIM2 [YBR192W]. PMID 16844075.
- CMP [mitochondrion] + CTP [cytoplasm] + 2 H+ [cytoplasm] -> CMP [cytoplasm] + CTP [mitochondrion] + 2 H+ [mitochondrion]. CTP/CMP antiport, encoded by RIM2 [YBR192W]. PMID 16194150.
- (R)-lactate [cytoplasm] + H+ [cytoplasm] -> (R)-lactate [mitochondrion] + H+ [mitochondrion]. D-lactate transport, no gene assigned. PMID 14871487.
- (R)-lactate [cytoplasm] + pyruvate [mitochondrion] <-> (R)-lactate [mitochondrion] + pyruvate [cytoplasm]. D-lactate/pyruvate antiport, no gene assigned. PMID 14871487.
- iron(2+) [cytoplasm] -> iron(2+) [mitochondrion]. iron (II) transport, encoded by MRS3 [YJL133W] or MRS4 [YKR052C]. PMID 9660806.
- isopentenyl diphosphate [cytoplasm] <-> isopentenyl diphosphate [mitochondrion]. isopentenyl diphosphate transport, no gene assigned. PMID 11583838.
- L-glutamate [cytoplasm] -> L-glutamate [mitochondrion]. L-glutamate transport, encoded by AGC1 [YPR021C]. PMID 14622413.
- (S)-malate [cytoplasm] + phosphate [mitochondrion] -> (S)-malate [mitochondrion] + phosphate [cytoplasm]. malate transport, encoded by DIC1 [YLR348C].
- NAD [cytoplasm] -> NAD [mitochondrion]. NAD transport, encoded by YEA6 [YEL006W] or YIA6 [YIL006W]. PMID 16291748, 9169870.
- H+ [cytoplasm] + ornithine [mitochondrion] -> H+ [mitochondrion] + ornithine [cytoplasm]. ornithine transport, encoded by ORT1 [YOR130C]. PMID 10428783.
- H+ [cytoplasm] + oxaloacetate [cytoplasm] -> H+ [mitochondrion] + oxaloacetate [mitochondrion]. oxaloacetate transport, encoded by OAC1 [YKL120W].
- pentaprenyl diphosphate [cytoplasm] <-> pentaprenyl diphosphate [mitochondrion]. pentaprenyl diphosphate transport, no gene assigned. PMID 11583838.
- H+ [cytoplasm] + phosphate [cytoplasm] -> H+ [mitochondrion] + phosphate [mitochondrion]. phosphate transport, encoded by PIC2 [YER053C] or MIR1 [YJR077C].
- phosphate [mitochondrion] + succinate [cytoplasm] -> phosphate [cytoplasm] + succinate [mitochondrion]. succinate transport, encoded by DIC1 [YLR348C].
- fumarate [mitochondrion] + succinate [cytoplasm] -> fumarate [cytoplasm] + succinate [mitochondrion]. succinate-fumarate transport, encoded by SFC1 [YJR095W]. PMID 9395087.
- FMN [mitochondrion] + H+ [cytoplasm] + UMP [mitochondrion] + UTP [cytoplasm] -> FMN [cytoplasm] + H+ [mitochondrion] + UMP [cytoplasm] + UTP [mitochondrion]. UTP transport, encoded by RIM2 [YBR192W]. PMID 16844075.
- 2 H+ [cytoplasm] + UMP [mitochondrion] + UTP [cytoplasm] -> 2 H+ [mitochondrion] + UMP [cytoplasm] + UTP [mitochondrion]. UTP/UMP antiport, encoded by RIM2 [YBR192W]. PMID 16194150.
- 7-phospho-2-dehydro-3-deoxy-D-arabino-heptonic acid [cytoplasm] <-> 7-phospho-2-dehydro-3-deoxy-D-arabino-heptonic acid [mitochondrion]. 2-dehydro-3-deoxy-D-arabino-heptonate7-phohsphate transport, no gene assigned.
- 2-dehydropantoate [cytoplasm] <-> 2-dehydropantoate [mitochondrion]. 2-dehydropantoate transport, no gene assigned.
- 2-isopropylmalate [cytoplasm] <-> 2-isopropylmalate [mitochondrion]. 2-isopropylmalate transport, encoded by OAC1 [YKL120W].
- 2-methylbutanol [cytoplasm] <-> 2-methylbutanol [mitochondrion]. 2-methyl-1-butanol transport, no gene assigned.
- 2-methylbutanal [cytoplasm] <-> 2-methylbutanal [mitochondrion]. 2-methylbutanal transport, no gene assigned.
- isobutyraldehyde [cytoplasm] <-> isobutyraldehyde [mitochondrion]. 2-methylpropanal transport, no gene assigned.
- 2-oxobutanoate [cytoplasm] <-> 2-oxobutanoate [mitochondrion]. 2-oxobutanoate transporter, encoded by AQR1 [YNL065W] or JEN1 [YKL217W].
- 2-phenylethanol [mitochondrion] <-> 2-phenylethanol [cytoplasm]. 2-phenylethanol transport, no gene assigned.
- (2S)-2-isopropyl-3-oxosuccinate [cytoplasm] <-> (2S)-2-isopropyl-3-oxosuccinate [mitochondrion]. 3-carboxy-4-methyl-2-oxopentanoate transport, no gene assigned.
- (S)-3-methyl-2-oxopentanoate [cytoplasm] <-> (S)-3-methyl-2-oxopentanoate [mitochondrion]. 3-methyl-2-oxopentanoate transport, no gene assigned.
- 3-methylbutanal [cytoplasm] <-> 3-methylbutanal [mitochondrion]. 3-methylbutanal transport, no gene assigned. MetaNetX ID curated (PR #220)
- 3-hexaprenyl-4-hydroxybenzoic acid [cytoplasm] <-> 3-hexaprenyl-4-hydroxybenzoic acid [mitochondrion]. 3-octaprenyl-4-hydroxybenzoate transport, no gene assigned.
- 4-aminobenzoate [cytoplasm] <-> 4-aminobenzoate [mitochondrion]. 4-aminobenzoate transport, no gene assigned.
- 4-aminobutanal [cytoplasm] <-> 4-aminobutanal [mitochondrion]. 4-aminobutanal transport, no gene assigned.
- gamma-aminobutyrate [cytoplasm] <-> gamma-aminobutyrate [mitochondrion]. 4-aminobutyrate transport, no gene assigned.
- 4-hydroxy-2-oxoglutarate [cytoplasm] <-> 4-hydroxy-2-oxoglutarate [mitochondrion]. 4-hydroxy-2-oxoglutarate transport, no gene assigned.
- 4-hydroxybenzoate [cytoplasm] <-> 4-hydroxybenzoate [mitochondrion]. 4-hydroxybenzoate transport, no gene assigned.
- 5-aminolevulinate [cytoplasm] <-> 5-aminolevulinate [mitochondrion]. 5-aminolevulinate transport, no gene assigned.
- acetaldehyde [mitochondrion] <-> acetaldehyde [cytoplasm]. acetaldehyde transport, no gene assigned.
- adenine [cytoplasm] <-> adenine [mitochondrion]. adenine transport, no gene assigned.
- L-asparagine [cytoplasm] -> L-asparagine [mitochondrion]. asparagine transport, encoded by GNP1 [YDR508C].
- CO2 [cytoplasm] <-> CO2 [mitochondrion]. CO2 transport, no gene assigned.
- D-erythrose 4-phosphate [cytoplasm] <-> D-erythrose 4-phosphate [mitochondrion]. D-erythrose 4-phosphate transport, no gene assigned.
- 7,8-dihydroneopterin [cytoplasm] <-> 7,8-dihydroneopterin [mitochondrion]. dhnpt transport, no gene assigned.
- dihydrofolic acid [cytoplasm] <-> dihydrofolic acid [mitochondrion]. dihydrofolate transport, no gene assigned.
- 7,8-dihydropteroate [cytoplasm] <-> 7,8-dihydropteroate [mitochondrion]. dihydropteroate transport, no gene assigned. MetaNetX ID curated (PR #220)
- dihydroxyacetone phosphate [mitochondrion] <-> dihydroxyacetone phosphate [cytoplasm]. dihydroxyacetone phosphate transport, no gene assigned. PMID 22672422.
- ethanol [cytoplasm] <-> ethanol [mitochondrion]. ethanol transport, mitochondrial, no gene assigned.
- farnesyl diphosphate [cytoplasm] <-> farnesyl diphosphate [mitochondrion]. farnesyl diphosphate transport, no gene assigned.
- formate [mitochondrion] -> formate [cytoplasm]. formate transport, no gene assigned.
- glycerol 3-phosphate [cytoplasm] <-> glycerol 3-phosphate [mitochondrion]. glycerol-3-phosphate shuttle, no gene assigned. PMID 22672422.
- L-glycine [cytoplasm] <-> L-glycine [mitochondrion]. glycine transport, encoded by YMC1 [YPR058W].
- glycolaldehyde [cytoplasm] <-> glycolaldehyde [mitochondrion]. glycoaldehyde transport, no gene assigned.
- guanine [cytoplasm] <-> guanine [mitochondrion]. guanine transport, no gene assigned.
- guanosine [cytoplasm] -> guanosine [mitochondrion]. guanosine transport, no gene assigned.
- 3-hydroxy-3-methylglutaryl-CoA [cytoplasm] <-> 3-hydroxy-3-methylglutaryl-CoA [mitochondrion]. hydroxymethylglutaryl-CoA transport, no gene assigned.
- indol-3-ylacetaldehyde [cytoplasm] <-> indol-3-ylacetaldehyde [mitochondrion]. indole-3-acetaldehyde transport, no gene assigned.
- indole-3-acetate [cytoplasm] <-> indole-3-acetate [mitochondrion]. indole-3-acetate transport, no gene assigned.
- isoamylol [cytoplasm] <-> isoamylol [mitochondrion]. isoamyl alcohol transport, no gene assigned.
- isobutanol [cytoplasm] <-> isobutanol [mitochondrion]. isobutyl alcohol transport, no gene assigned.
- L-alanine [mitochondrion] -> L-alanine [cytoplasm]. L-alanine transport, no gene assigned.
- erythro-4-hydroxy-L-glutamic acid [cytoplasm] <-> erythro-4-hydroxy-L-glutamic acid [mitochondrion]. L-erythro-4-hydroxyglutamate transport, no gene assigned.
- L-isoleucine [mitochondrion] -> L-isoleucine [cytoplasm]. L-isoleucine transport, no gene assigned.
- L-proline [cytoplasm] <-> L-proline [mitochondrion]. L-proline transport, no gene assigned.
- L-methionine [mitochondrion] -> L-methionine [cytoplasm]. methionine transport, encoded by GNP1 [YDR508C].
- ammonium [cytoplasm] <-> ammonium [mitochondrion]. NH3 transport, no gene assigned.
- oxygen [cytoplasm] <-> oxygen [mitochondrion]. O2 transport, no gene assigned.
- pantetheine 4'-phosphate [cytoplasm] <-> pantetheine 4'-phosphate [mitochondrion]. panthetheine 4'-phosphate transport, no gene assigned.
- phenylacetaldehyde [cytoplasm] <-> phenylacetaldehyde [mitochondrion]. phenylacetaldehyde transport, no gene assigned.
- L-phenylalanine [cytoplasm] -> L-phenylalanine [mitochondrion]. phenylalanine transport, no gene assigned.
- protoporphyrinogen [cytoplasm] <-> protoporphyrinogen [mitochondrion]. protoporphyrinogen IX transport, no gene assigned.
- PRPP [cytoplasm] <-> PRPP [mitochondrion]. PRPP transport, no gene assigned.
- diphosphate [cytoplasm] <-> diphosphate [mitochondrion]. pyrophosphate transport, no gene assigned.
- quinolinate [cytoplasm] <-> quinolinate [mitochondrion]. quinolinate transport, no gene assigned.
- riboflavin [cytoplasm] -> riboflavin [mitochondrion]. riboflavin transport, no gene assigned.
- S-adenosyl-L-homocysteine [cytoplasm] <-> S-adenosyl-L-homocysteine [mitochondrion]. S-adenosyl-L-homocysteine transport, no gene assigned.
- L-serine [cytoplasm] <-> L-serine [mitochondrion]. serine transport, encoded by GNP1 [YDR508C].
- L-threonine [cytoplasm] -> L-threonine [mitochondrion]. threonine transport, encoded by GNP1 [YDR508C].
- L-tryptophan [cytoplasm] -> L-tryptophan [mitochondrion]. tryptophan transport, no gene assigned.
- tryptophol [cytoplasm] <-> tryptophol [mitochondrion]. tryptophol transport, no gene assigned.
- L-tyrosine [cytoplasm] -> L-tyrosine [mitochondrion]. tyrosine transport, no gene assigned.
- L-valine [cytoplasm] <-> L-valine [mitochondrion]. valine transport, no gene assigned.
- H2O [cytoplasm] <-> H2O [mitochondrion]. water diffusion, no gene assigned.
- H+ [cytoplasm] -> H+ [mitochondrion]. proton leak, no gene assigned. PMID 22672422.
- heme a [mitochondrion] <-> heme a [cytoplasm]. heme a transport, no gene assigned.
- N-acetyl-L-glutamate [cytoplasm] <-> N-acetyl-L-glutamate [mitochondrion]. N-acetyl-L-glutamate transport, no gene assigned. added after the Biolog update (PR #149); N-acetyl-L-glutamate_N Source
- H+ [cytoplasm] + nicotinate [cytoplasm] <-> H+ [mitochondrion] + nicotinate [mitochondrion]. nicotinate transport, no gene assigned. added after Gapfilling (PR #185); seed:rxn12806; unknown transporter
- ATP [cytoplasm] + H2O [cytoplasm] + propionyl-CoA [cytoplasm] -> ADP [mitochondrion] + H+ [mitochondrion] + phosphate [mitochondrion] + propionyl-CoA [mitochondrion]. propionyl-CoA transport, no gene assigned. added after Gapfilling (PR #185); unknown transporter
- oleate [cytoplasm] <-> oleate [mitochondrion]. oleate transport, no gene assigned. added after Gapfilling (PR #185); rhea:33655; unknown transporter
- L-glutamine [cytoplasm] <-> L-glutamine [mitochondrion]. L-glutamine transport, no gene assigned. added after Gapfilling (PR #185); seed:rxn08625; unknown transporter
- O-acetyl-L-serine [cytoplasm] <-> O-acetyl-L-serine [mitochondrion]. O-acetyl-L-serine transport, no gene assigned. added after Gapfilling (PR #185); rhea:29659;unknown transporter
- hydrogen sulfide [cytoplasm] <-> hydrogen sulfide [mitochondrion]. hydrogen sulfide transport, no gene assigned. added after Gapfilling (PR #185); seed:rxn08689; unknown transporter
- H+ [cytoplasm] + L-cysteinylglycine [cytoplasm] <-> H+ [mitochondrion] + L-cysteinylglycine [mitochondrion]. L-cysteinylglycine transport, no gene assigned. added after Gapfilling (PR #185); seed:rxn05529; unknown transporter
- thiosulfate [cytoplasm] <-> thiosulfate [mitochondrion]. thiosulfate transport, no gene assigned. added after Gapfilling (PR #185); rhea:32807; unknown transporter
- sulphite [cytoplasm] <-> sulphite [mitochondrion]. sulphite transport, no gene assigned. added after Gapfilling (PR #185); seed:rxn09260; unknown transporter
- ethyl hexanoate [mitochondrion] <-> ethyl hexanoate [cytoplasm]. ethyl hexanoate transport, mitochondrial, no gene assigned. added for FA ester pathways (PR #190)
- ethyl octanoate [mitochondrion] <-> ethyl octanoate [cytoplasm]. ethyl octanoate transport, mitochondrial, no gene assigned. added for FA ester pathways (PR #190)
- ethyl butanoate [mitochondrion] <-> ethyl butanoate [cytoplasm]. ethyl butanoate transport, mitochondrial, no gene assigned. added for FA ester pathways (PR #190)
- hexyl acetate [mitochondrion] -> hexyl acetate [cytoplasm]. hexyl acetate transport, mitochondrial, no gene assigned. added for FA ester pathways (PR #190)
- ethyl decanoate [mitochondrion] -> ethyl decanoate [cytoplasm]. ethyl decanoate transport, mitochondrial, no gene assigned. added for FA ester pathways (PR #190)
- ethyl acetate [mitochondrion] -> ethyl acetate [cytoplasm]. ethyl acetate transport, mitochondrial, no gene assigned. added for FA ester pathways (PR #190)
- propanol [mitochondrion] <-> propanol [cytoplasm]. 1-propyl alcohol transport, mitochondrial, no gene assigned. added for FA ester pathways (PR #190)
- methionol [mitochondrion] <-> methionol [cytoplasm]. methionol transport, mitochondrial, no gene assigned. added for FA ester pathways (PR #190)
- tyrosol [mitochondrion] <-> tyrosol [cytoplasm]. tyrosol transport, mitochondrial, no gene assigned. added for FA ester pathways (PR #190)
- ethyl propionate [mitochondrion] <-> ethyl propionate [cytoplasm]. ethyl propionate transport, mitochondrial, no gene assigned. added for FA ester pathways (PR #190)
- H+ [cytoplasm] + polyphosphate [cytoplasm] <-> H+ [mitochondrion] + polyphosphate [mitochondrion]. polyphosphate transport, c-m, no gene assigned. Volatile esters and polyphosphate curation (PR #337)
- 2-oxoadipic acid [mitochondrion] + 2-oxoglutarate [cytoplasm] <-> 2-oxoadipic acid [cytoplasm] + 2-oxoglutarate [mitochondrion]. 2-oxoadipate and 2-oxoglutarate transport, encoded by ODC2 [YOR222W] or ODC1 [YPL134C]. PMID 16844075, 11013234.
- (S)-malate [cytoplasm] + 2-oxoglutarate [mitochondrion] -> (S)-malate [mitochondrion] + 2-oxoglutarate [cytoplasm]. oxoglutarate/malate exchange, encoded by ODC2 [YOR222W] or ODC1 [YPL134C]. PMID 16844075.

Genes: ODC2, ODC1, PET9, AAC3, AAC1, CTP1, LEU5, RIM2, MRS3, MRS4, AGC1, DIC1, YEA6, YIA6, ORT1, OAC1, PIC2, MIR1, SFC1, AQR1, JEN1, GNP1, YMC1